One subsystem of Escherichia coli str. K-12 substr. MG1655 (cnapy-org/metabolic-pathway-maps), a genome-scale metabolic model of Escherichia coli str. K-12 substr. MG1655: 5 reactions and 7 genes.

1. Glyoxalate carboligase, EC 4.1.1.47
   2 Glyoxylate + H+ -> 2-Hydroxy-3-oxopropanoate + CO2  (cytosol)
   Genes: gcl

2. Tartronate semialdehyde reductase, EC 1.1.1, 1.1.1.60
   2-Hydroxy-3-oxopropanoate + H+ + Nicotinamide adenine dinucleotide - reduced -> (R)-Glycerate + Nicotinamide adenine dinucleotide  (cytosol)
   Genes: garR or glxR

3. Glycerate kinase, EC 2.7.1.31
   ATP + (R)-Glycerate -> 3-Phospho-D-glycerate + ADP + H+  (cytosol)
   Genes: glxK or garK

4. Glycolate dehydrogenase (NAD), EC 1.1.1.26, 1.1.1.29, 1.1.1.79
   Glyoxylate + H+ + Nicotinamide adenine dinucleotide - reduced -> Glycolate + Nicotinamide adenine dinucleotide  (cytosol)
   Genes: ghrB or ghrA

5. Glycolate dehydrogenase (NADP), EC 1.1.1.79
   Glyoxylate + H+ + Nicotinamide adenine dinucleotide phosphate - reduced -> Glycolate + Nicotinamide adenine dinucleotide phosphate  (cytosol)
   Genes: ghrA or ghrB

Genes: gcl, glxK, garK, ghrB, ghrA, garR, glxR

Subsystem: Glyoxylate Metabolism